De Novo Triacylglycerol Biosynthesis TG(10:0/i-24:0/i-18:0) (SMP0159084)

Organism: Bos taurus
Category: Metabolite Pathway / Metabolic
Propagated by homology from SMP0032404

Description:
A triglyceride (TG, triacylglycerol, TAG, or triacylglyceride) is an ester derived from glycerol and three fatty acids. Triglycerides are the main constituents of body fat in humans and other animals, as well as vegetable fat. They are also present in the blood to enable the bidirectional transference of adipose fat and blood glucose from the liver, and are a major component of human skin oils. (Wikipedia) De novo biosynthesis of triglycerides is also known as the phosphatidic acid pathway, and it is mainly associated with the liver and adipose tissue. All membrane-localized enzymes are coloured dark green in the image. First, dihydroxyacetone phosphate (or glycerone phosphate) from glycolysis is used by the cytosolic enzyme glycerol-3-phosphate dehydrogenase [NAD(+)] to synthesize sn-glycerol 3-phosphate. Second, the mitochondrial outer membrane enzyme glycerol-3-phosphate acyltransferase esterifies an acyl-group to the sn-1 position of sn-glycerol 3-phosphate to form 1-acyl-sn-glycerol 3-phosphate (lysophosphatidic acid or LPA). The next three steps are localized to the endoplasmic reticulum membrane. The enzyme 1-acyl-sn-glycerol-3-phosphate acyltransferase converts LPA into phosphatidic acid (1,2-diacyl-sn-glycerol 3-phosphate) by esterifying an acyl-group to the sn-2 position of the glycerol backbone. Next, magnesium-dependent phosphatidate phosphatase catalyzes the conversion of phosphatidic acid into diacylglycerol. Last, the enzyme diacylglycerol O-acyltransferase synthesizes triacylglycerol from diacylglycerol and a fatty acyl-CoA.

Reactions among these elements:
1. Dihydroxyacetone phosphate + NADH => Glycerol 3-phosphate + NAD; catalyst: Glycerol-3-phosphate dehydrogenase [NAD(+)], cytoplasmic (GPD1)
2. Decanoyl-CoA + Glycerol 3-phosphate => Coenzyme A + LysoPA(10:0/0:0); catalyst: Glycerol-3-phosphate acyltransferase (GNPAT), glycerol-3-phosphate acyltransferase
3. LysoPA(10:0/0:0) + Isotetracosanoyl-CoA => Coenzyme A + PA(10:0/i-24:0); catalyst: 1-Acyl-sn-glycerol-3-phosphate acyltransferase (AGPAT1)
4. PA(10:0/i-24:0) + Water => DG(10:0/i-24:0/0:0) + Phosphate; catalyst: Phosphatidate phosphatase
5. DG(10:0/i-24:0/0:0) + Isooctadecanoyl-CoA => TG(10:0/i-24:0/i-18:0) + Coenzyme A; catalyst: Diacylglycerol O-acyltransferase

Proteins:
Glycerol-3-phosphate dehydrogenase [NAD(+)], cytoplasmic (GPD1, Q5EA88)

Metabolites:
Coenzyme A; Decanoyl-CoA; DG(10:0/i-24:0/0:0); Dihydroxyacetone phosphate; Glycerol 3-phosphate; Hydrogen Ion; Isooctadecanoyl-CoA; Isotetracosanoyl-CoA; LysoPA(10:0/0:0); NAD; NADH; PA(10:0/i-24:0); Phosphate; TG(10:0/i-24:0/i-18:0); Water

References:
PMID 16305752, PMID 16276094, PMID 11860120, PMID 19393038, PMID 11827942, PMID 12077321